Leptolyngbya_sp.O-77 (paromita98/RECONSTRUCTION-OF-GENOME-SCALE-METABOLIC-MODEL): 4-sulfocatechol degradation
Organism: an organism or community that the file does not name
3 reactions and 4 genes.

- H+ + NADH + Maleylacetate => NAD + 3-Oxoadipate in the cytosol. 3-oxoadipate:NAD+ oxidoreductase (EC 1.3.1.32), encoded by NZ_AP017367_1_1610147_1608759 or NZ_AP017367_1_3377045_3378466 or NZ_AP017367_1_3406301_3404772 or NZ_AP017367_1_834829_833447.
- H+ + NADPH + Maleylacetate => NADP + 3-Oxoadipate in the cytosol. 3-oxoadipate:NADP+ oxidoreductase (EC 1.3.1.32), encoded by NZ_AP017367_1_1610147_1608759 or NZ_AP017367_1_3377045_3378466 or NZ_AP017367_1_3406301_3404772 or NZ_AP017367_1_834829_833447.
- H+ + NADH + 5-Methylmaleylacetate => NAD + 2-Methyl-3-oxoadipate in the cytosol. maleylacetate reductase (EC 1.3.1.32), encoded by NZ_AP017367_1_1610147_1608759 or NZ_AP017367_1_3377045_3378466 or NZ_AP017367_1_3406301_3404772 or NZ_AP017367_1_834829_833447.